One subsystem of Achromobacter xylosoxidans GCA_022488545.1 (cristalzucsd/Achromobacter_xylosoxidans), a genome-scale metabolic model of Achromobacter xylosoxidans: 27 reactions and 22 genes.
The model file names no subsystems; reactions are grouped by the subsystem or pathway that their identifiers have in BiGG, VMH, KEGG or MetaCyc, so a group may be only a fragment of its pathway.

- (S)-Dihydroorotate + H2O ⇌ H+ + N-Carbamoyl-L-aspartate in the cytoplasm. Dihydroorotase (EC 3.5.2.3), encoded by G_MCH4582773__46__1 [MCH4582773.1]. Rhea 24296, 24298; KEGG R01993; MetaNetX MNXR97428.
- H+ + Orotidine 5'-phosphate → UMP + CO2 in the cytoplasm. Orotidine-5'-phosphate decarboxylase (EC 4.1.1.23), encoded by G_MCH4578323__46__1 [MCH4578323.1]. Rhea 11597, 11599; KEGG R00965; MetaNetX MNXR102190.
- Orotidine 5'-phosphate + Diphosphate ⇌ 5-Phospho-alpha-D-ribose 1-diphosphate + Orotate in the cytoplasm. Orotate phosphoribosyltransferase (EC 2.4.2.10), encoded by G_MCH4579196__46__1 [MCH4579196.1]. Rhea 10381, 10383; KEGG R01870; MetaNetX MNXR102231.
- L-Glutamine + H2O + 5-Phospho-alpha-D-ribose 1-diphosphate → Diphosphate + L-Glutamate + 5-Phospho-beta-D-ribosylamine in the cytoplasm. Glutamine phosphoribosyldiphosphate amidotransferase (EC 2.4.2.14), encoded by G_MCH4583637__46__1 [MCH4583637.1] or G_MCH4583637__46__1 [MCH4583637.1]. Rhea 14905, 14908; KEGG R01072; MetaNetX MNXR100287.
- ATP + Glycine + 5-Phospho-beta-D-ribosylamine ⇌ H+ + ADP + Phosphate + N1-(5-Phospho-D-ribosyl)glycinamide in the cytoplasm. Phosphoribosylglycinamide synthase (EC 6.3.4.13), encoded by G_MCH4583499__46__1 [MCH4583499.1]. KEGG R04144; MetaNetX MNXR103139.
- 10-Formyltetrahydrofolate + N1-(5-Phospho-D-ribosyl)glycinamide ⇌ H+ + 5,6,7,8-Tetrahydrofolate + N2-Formyl-N1-(5-phospho-D-ribosyl)glycinamide in the cytoplasm. Phosphoribosylglycinamide formyltransferase (EC 2.1.2.2), encoded by G_MCH4581696__46__1 [MCH4581696.1]. Rhea 15053, 15054; KEGG R04325; MetaNetX MNXR99623.
- ATP + L-Glutamine + H2O + N2-Formyl-N1-(5-phospho-D-ribosyl)glycinamide → 2-(Formamido)-N1-(5-phospho-D-ribosyl)acetamidine + H+ + ADP + Phosphate + L-Glutamate in the cytoplasm. Phosphoribosylformylglycinamidine synthase (EC 6.3.5.3), encoded by G_MCH4580033__46__1 [MCH4580033.1] or G_MCH4580033__46__1 [MCH4580033.1]. Rhea 17132, 17129; MetaNetX MNXR138721.
- 2-(Formamido)-N1-(5-phospho-D-ribosyl)acetamidine + ATP → 2 H+ + ADP + 5-amino-1-(5-phospho-D-ribosyl)imidazole + Phosphate in the cytoplasm. Phosphoribosylaminoimidazole synthase (EC 6.3.3.1), encoded by G_MCH4583353__46__1 [MCH4583353.1]. Rhea 23033, 23032; MetaNetX MNXR138720.
- 5-amino-1-(5-phospho-D-ribosyl)imidazole + ATP + Bicarbonate → H+ + ADP + Phosphate + 5-phosphoribosyl-5-carboxyaminoimidazole in the cytoplasm. Phosphoribosylaminoimidazole carboxylase (EC 6.3.4.18), encoded by G_MCH4578440__46__1 [MCH4578440.1]. Rhea 19318, 19320; MetaNetX MNXR95644.
- 5-amino-1-(5-phospho-D-ribosyl)imidazole-4-carboxylate ⇌ 5-phosphoribosyl-5-carboxyaminoimidazole in the cytoplasm. Phosphoribosylaminoimidazole carboxylase (mutase rxn) (EC 5.4.99.18), encoded by G_MCH4578441__46__1 [MCH4578441.1]. Rhea 13194, 13196; KEGG R07405; MetaNetX MNXR95645.
- 10-Formyltetrahydrofolate + 5-Amino-1-(5-Phospho-D-ribosyl)imidazole-4-carboxamide ⇌ 5,6,7,8-Tetrahydrofolate + 5-Formamido-1-(5-phospho-D-ribosyl)imidazole-4-carboxamide in the cytoplasm. Phosphoribosylaminoimidazolecarboxamide formyltransferase (EC 2.1.2.3), encoded by G_MCH4582044__46__1 [MCH4582044.1]. Rhea 22192, 22193; KEGG R04560; MetaNetX MNXR95639.
- IMP + H2O ⇌ 5-Formamido-1-(5-phospho-D-ribosyl)imidazole-4-carboxamide in the cytoplasm. IMP cyclohydrolase (EC 2.1.2.3, 3.5.4.10), encoded by G_MCH4582044__46__1 [MCH4582044.1]. Rhea 18446, 18445; KEGG R01127; MetaNetX MNXR100783.
- ATP + Formate + N1-(5-Phospho-D-ribosyl)glycinamide → H+ + ADP + Phosphate + N2-Formyl-N1-(5-phospho-D-ribosyl)glycinamide in the cytoplasm. GAR transformylase-T (EC 2.1.2.-), encoded by G_MCH4579160__46__1 [MCH4579160.1]. Rhea 24830, 24832; KEGG R06974; MetaNetX MNXR100042.
- (S)-Dihydroorotate + Ubiquinone-8 → Ubiquinol-8 + Orotate in the cytoplasm. Dihydoorotic acid dehydrogenase (quinone8), encoded by G_MCH4582074__46__1 [MCH4582074.1]. Rhea 28689, 28688; MetaNetX MNXR97418.
- ATP + UTP + L-Glutamine + H2O → 2 H+ + CTP + ADP + Phosphate + L-Glutamate in the cytoplasm. CTP synthase (glutamine) (EC 6.3.4.2), encoded by G_MCH4580991__46__1 [MCH4580991.1]. Rhea 26427, 26429; KEGG R00573; MetaNetX MNXR96945.
- L-Aspartate + Carbamoyl phosphate → H+ + Phosphate + N-Carbamoyl-L-aspartate in the cytoplasm. Aspartate carbamoyltransferase (EC 2.1.3.2), encoded by G_MCH4583610__46__1 [MCH4583610.1] or G_MCH4582546__46__1 [MCH4582546.1]. Rhea 20015, 20014; KEGG R01397; MetaNetX MNXR96080.
- L-Aspartate + 5-amino-1-(5-phospho-D-ribosyl)imidazole-4-carboxylate + ATP → H+ + ADP + Phosphate + (S)-2-[5-Amino-1-(5-phospho-D-ribosyl)imidazole-4-carboxamido]succinate in the cytoplasm. Phosphoribosylaminoimidazolesuccinocarboxamide synthase (EC 6.3.2.6), encoded by G_MCH4578444__46__1 [MCH4578444.1]. Rhea 22631, 22628; KEGG R04591; MetaNetX MNXR108987.
- (S)-2-[5-Amino-1-(5-phospho-D-ribosyl)imidazole-4-carboxamido]succinate ⇌ 5-Amino-1-(5-Phospho-D-ribosyl)imidazole-4-carboxamide + Fumarate in the cytoplasm. Adenylosuccinate lyase (EC 4.3.2.2), encoded by G_MCH4582604__46__1 [MCH4582604.1]. Rhea 23920, 23923; KEGG R04559; MetaNetX MNXR108966.
- N6-(1,2-Dicarboxyethyl)-AMP ⇌ Fumarate + AMP in the cytoplasm. Adenylsuccinate lyase (EC 4.3.2.2), encoded by G_MCH4582604__46__1 [MCH4582604.1]. Rhea 16854, 16853; KEGG R01083; MetaNetX MNXR95493.
- (S)-Dihydroorotate + Fumarate → Orotate + Succinate in the cytoplasm. Fumarate dependent DHORD (EC 1.3.98.1), no gene assigned. Rhea 30059, 30060; KEGG R01867; MetaNetX MNXR97425.
- GMP-N-?-(N-?-acetyl lysine methyl ester) 5'-phosphoramidate + H2O → N-?-acetyl lysine methyl ester + GMP in the cytoplasm. Purine Nucleoside Phorphoramidase, encoded by G_MCH4580083__46__1 [MCH4580083.1].
- 2 H+ + GMP + Nicotinamide adenine dinucleotide phosphate - reduced → IMP + Ammonium + Nicotinamide adenine dinucleotide phosphate in the cytoplasm. GMP reductase (EC 1.7.1.7), encoded by G_MCH4580813__46__1 [MCH4580813.1]. Rhea 17186, 17188; KEGG R01134; MetaNetX MNXR100382.
- IMP + Nicotinamide adenine dinucleotide + H2O → H+ + Xanthosine 5'-phosphate + Nicotinamide adenine dinucleotide - reduced in the cytoplasm. IMP dehydrogenase (EC 1.1.1.205), encoded by G_MCH4580813__46__1 [MCH4580813.1]. Rhea 11711, 11710; KEGG R01130; MetaNetX MNXR100830.
- ATP + L-Glutamine + Xanthosine 5'-phosphate + H2O → 2 H+ + Diphosphate + L-Glutamate + GMP + AMP in the cytoplasm. GMP synthase (EC 6.3.5.2), encoded by G_MCH4580812__46__1 [MCH4580812.1]. Rhea 11680, 11682; KEGG R01231; MetaNetX MNXR100384.
- Ammonium + ATP + Xanthosine 5'-phosphate → 2 H+ + Diphosphate + GMP + AMP in the cytoplasm. GMP synthase (EC 6.3.5.2), encoded by G_MCH4580812__46__1 [MCH4580812.1]. Rhea 18304, 18303; KEGG R01230; MetaNetX MNXR100383.
- L-Aspartate + IMP + GTP → 2 H+ + Phosphate + GDP + N6-(1,2-Dicarboxyethyl)-AMP in the cytoplasm. Adenylosuccinate synthase (EC 6.3.4.4), encoded by G_MCH4580406__46__1 [MCH4580406.1]. Rhea 15755, 15756; KEGG R01135; MetaNetX MNXR95495.
- (S)-Dihydroorotate + Menaquinone 8 → Menaquinol 8 + Orotate in the cytoplasm. Dihydroorotic acid (menaquinone-8), no gene assigned. Rhea 29200, 29201; MetaNetX MNXR97421.

Subsystem: Purine and Pyrimidine Biosynthesis